One subsystem of AGORA2 Staphylococcus epidermidis NIHLM018, a genome-scale metabolic model of Staphylococcus epidermidis NIHLM018, version 2.01: 7 reactions and 12 genes.

reaction | equation | compartment | EC | gene rule | PMID
3, 4-Dihydroxyphenylethyleneglycol:NAD+ Oxidoreductase | 3,4-Dihydroxymandelaldehyde + proton + Nicotinamide adenine dinucleotide - reduced ⇌ 3,4-Dihydroxyphenylethyleneglycol + Nicotinamide adenine dinucleotide | cytosol | 1.1.1.1 | HMPREF9979_RS10740 or HMPREF9979_RS10160 or WP_001832329.1 | -
2-oxo-hept-3-ene-1,7-dioate hydratase | 2-Oxohept-3-ene-1,7-dioate + Water → 2,4-Dihydroxyhept-2-enedioate | cytosol | 4.2.1.- | HMPREF9979_RS02795 | -
prephenate dehydrogenase | Nicotinamide adenine dinucleotide + Prephenate → 3-(4-hydroxyphenyl)pyruvate + Carbon dioxide + Nicotinamide adenine dinucleotide - reduced | cytosol | 1.3.1.12 | 979215.3.2019_15.peg | -
4-Hydroxyphenylpyruvate:oxygen oxidoreductase (decarboxylating) | 2 3-(4-hydroxyphenyl)pyruvate + O2 → 2 4-hydroxyphenylacetate + 2 Carbon dioxide | cytosol | - | EQW00_RS02175 | -
Tyrosine Transaminase | 2-Oxoglutarate + L-tyrosine ⇌ 3-(4-hydroxyphenyl)pyruvate + L-glutamate | cytosol | 2.6.1.1, 2.6.1.5, 2.6.1.57, 2.6.1.9 | 979215.3.1431_21.peg | -
PrephenateNADP+ oxidoreductase(decarboxylating) | Nicotinamide adenine dinucleotide phosphate + Prephenate → 3-(4-hydroxyphenyl)pyruvate + Carbon dioxide + Nicotinamide adenine dinucleotide phosphate - reduced | cytosol | 1.3.1.13 | EQW00_RS07430 or HMPREF9979_RS01580 | -
ATP:[protein]-L-tyrosine O-phosphotransferase (receptor-type) | ATP + proton + Protein tyrosine ⇌ Protein Tyrosine Phosphate + ADP | cytosol | - | WP_002440376.1 or WP_002501970.1 or EQW00_RS07650 | -

Subsystem: Tyrosine metabolism